# Arginine and proline metabolism - Enterobacter hormaechei subsp. xiangfangensis
KEGG pathway exf00330
Organism: Enterobacter hormaechei subsp. xiangfangensis (Prokaryotes > Bacteria > Enterobacteria > Enterobacter)
Projected from a reference pathway through KEGG orthologs, so not all of it need apply to this organism.
Class: Metabolism > Amino acid metabolism

Arginine succinyltransferase pathway, arginine => glutamate (module M00879, complete in this genome)
Step 1: L-Arginine => N2-Succinyl-L-arginine. Succinyl-CoA + L-Arginine <=> CoA + N2-Succinyl-L-arginine (R00832, EC 2.3.1.109). Catalysed by arginine N-succinyltransferase: BFV63_09040.
Step 2: N2-Succinyl-L-arginine => N2-Succinyl-L-ornithine. N2-Succinyl-L-arginine + 2 H2O <=> N2-Succinyl-L-ornithine + CO2 + 2 Ammonia (R04189, EC 3.5.3.23). Catalysed by succinylarginine dihydrolase: BFV63_09050.
Step 3: N2-Succinyl-L-ornithine => N-Succinyl-L-glutamate 5-semialdehyde. N2-Succinyl-L-ornithine + 2-Oxoglutarate <=> N-Succinyl-L-glutamate 5-semialdehyde + L-Glutamate (R04217, EC 2.6.1.81). Catalysed by succinylornithine aminotransferase: BFV63_09035.
Step 4: N-Succinyl-L-glutamate 5-semialdehyde => N-Succinyl-L-glutamate. N-Succinyl-L-glutamate 5-semialdehyde + NAD+ + H2O <=> N-Succinyl-L-glutamate + NADH + H+ (R05049, EC 1.2.1.71). Catalysed by succinylglutamic semialdehyde dehydrogenase: BFV63_09045.
Step 5: N-Succinyl-L-glutamate => L-Glutamate. N-Succinyl-L-glutamate + H2O <=> L-Glutamate + Succinate (R00411, EC 3.5.1.96). Catalysed by succinylglutamate desuccinylase: BFV63_09055.

Polyamine biosynthesis, arginine => agmatine => putrescine => spermidine (module M00133, complete in this genome)
Step 1: L-Arginine => Agmatine. L-Arginine <=> Agmatine + CO2 (R00566, EC 4.1.1.19). Catalysed by arginine decarboxylase: BFV63_18375.
Step 2: Agmatine => Putrescine. Agmatine + H2O <=> Putrescine + Urea (R01157, EC 3.5.3.11). Catalysed by agmatinase: BFV63_18370.
Step 3: New starting compound: S-Adenosyl-L-methionine => S-Adenosylmethioninamine. S-Adenosyl-L-methionine + H+ <=> S-Adenosylmethioninamine + CO2 (R00178, EC 4.1.1.50). Catalysed by S-adenosylmethionine decarboxylase: BFV63_03800.
Step 4: S-Adenosylmethioninamine + Putrescine => Spermidine. S-Adenosylmethioninamine + Putrescine <=> 5'-Methylthioadenosine + Spermidine (R01920, EC 2.5.1.16). Catalysed by spermidine synthase: BFV63_03805.

Proline biosynthesis, glutamate => proline (module M00015, complete in this genome)
Step 1: L-Glutamate => L-Glutamyl 5-phosphate. ATP + L-Glutamate <=> ADP + L-Glutamyl 5-phosphate (R00239, EC 2.7.2.11). Catalysed by glutamate 5-kinase: BFV63_04505.
Step 2: L-Glutamyl 5-phosphate => L-Glutamate 5-semialdehyde. L-Glutamate 5-semialdehyde + Orthophosphate + NADP+ <=> L-Glutamyl 5-phosphate + NADPH + H+ (R03313, EC 1.2.1.41). Catalysed by glutamate-5-semialdehyde dehydrogenase: BFV63_04510.
Step 3: L-Glutamate 5-semialdehyde <=> (S)-1-Pyrroline-5-carboxylate. L-Glutamate 5-semialdehyde <=> (S)-1-Pyrroline-5-carboxylate + H2O (R03314). Non-enzymatic.
Step 4: (S)-1-Pyrroline-5-carboxylate <=> L-Proline. L-Proline + NADP+ <=> (S)-1-Pyrroline-5-carboxylate + NADPH + H+ (R01251, EC 1.5.1.2). Catalysed by pyrroline-5-carboxylate reductase: BFV63_04680.

Proline degradation, proline => glutamate (module M00970, complete in this genome)
Step 1: L-Proline => (S)-1-Pyrroline-5-carboxylate. L-Proline + Quinone <=> (S)-1-Pyrroline-5-carboxylate + Hydroquinone (R01253, EC 1.5.5.2). Catalysed by RHH-type transcriptional regulator, proline utilization regulon repressor / proline dehydrogenase / delta 1-pyrroline-5-carboxylate dehydrogenase: putA (BFV63_07840).
Step 2: (S)-1-Pyrroline-5-carboxylate <=> L-Glutamate 5-semialdehyde. L-Glutamate 5-semialdehyde <=> (S)-1-Pyrroline-5-carboxylate + H2O (R03314). Non-enzymatic.
Step 3: L-Glutamate 5-semialdehyde => L-Glutamate. L-Glutamate 5-semialdehyde + NADP+ + H2O <=> L-Glutamate + NADPH + H+ (R13148, EC 1.2.1.88). Catalysed by RHH-type transcriptional regulator, proline utilization regulon repressor / proline dehydrogenase / delta 1-pyrroline-5-carboxylate dehydrogenase: putA.

Further reactions
* N4-Acetylaminobutanal => 4-Acetamidobutanoate. N4-Acetylaminobutanal + NAD+ + H2O <=> 4-Acetamidobutanoate + NADH + H+ (R05050, EC 1.2.1.3). Catalysed by aldehyde dehydrogenase (NAD+): BFV63_02890.
* (S)-1-Pyrroline-5-carboxylate <=> L-Proline. L-Proline + NAD+ <=> (S)-1-Pyrroline-5-carboxylate + NADH + H+ (R01248, EC 1.5.1.2). Catalysed by pyrroline-5-carboxylate reductase: BFV63_04680.
* L-Ornithine => Putrescine. L-Ornithine <=> Putrescine + CO2 (R00670, EC 4.1.1.17). Catalysed by ornithine decarboxylase: BFV63_06305, BFV63_18545.
* 4-Aminobutyraldehyde => 4-Aminobutanoate. 4-Aminobutyraldehyde + NADP+ + H2O <=> 4-Aminobutanoate + NADPH + H+ (R01986, EC 1.2.1.3). Catalysed by aldehyde dehydrogenase (NAD+): BFV63_02890.
* 4-Aminobutyraldehyde => 4-Aminobutanoate. 4-Aminobutyraldehyde + NAD+ + H2O <=> 4-Aminobutanoate + NADH + H+ (R02549, EC 1.2.1.19, 1.2.1.3). Catalysed by aldehyde dehydrogenase (NAD+): BFV63_02890; aminobutyraldehyde dehydrogenase: BFV63_11675.
* Putrescine => N-Acetylputrescine. Acetyl-CoA + Putrescine <=> CoA + N-Acetylputrescine (R01154, EC 2.3.1.57). Catalysed by diamine N-acetyltransferase: BFV63_10255.
* Putrescine => 4-Aminobutyraldehyde. Putrescine + 2-Oxoglutarate <=> 4-Aminobutyraldehyde + L-Glutamate (R01155, EC 2.6.1.82). Catalysed by putrescine aminotransferase: BFV63_18990.
* L-Glutamate 5-semialdehyde => L-Glutamate. L-Glutamate 5-semialdehyde + NAD+ + H2O <=> L-Glutamate + NADH + H+ (R00245, EC 1.2.1.88). Catalysed by RHH-type transcriptional regulator, proline utilization regulon repressor / proline dehydrogenase / delta 1-pyrroline-5-carboxylate dehydrogenase: putA.
* (S)-1-Pyrroline-5-carboxylate => L-Glutamate. (S)-1-Pyrroline-5-carboxylate + NAD+ + 2 H2O <=> L-Glutamate + NADH + H+ (R00707, EC 1.2.1.88). Catalysed by RHH-type transcriptional regulator, proline utilization regulon repressor / proline dehydrogenase / delta 1-pyrroline-5-carboxylate dehydrogenase: putA.
* L-1-Pyrroline-3-hydroxy-5-carboxylate => Hydroxyproline. Hydroxyproline + NAD+ <=> L-1-Pyrroline-3-hydroxy-5-carboxylate + NADH + H+ (R03291, EC 1.5.1.2). Catalysed by pyrroline-5-carboxylate reductase: BFV63_04680.
* L-1-Pyrroline-3-hydroxy-5-carboxylate => Hydroxyproline. Hydroxyproline + NADP+ <=> L-1-Pyrroline-3-hydroxy-5-carboxylate + NADPH + H+ (R03293, EC 1.5.1.2). Catalysed by pyrroline-5-carboxylate reductase: BFV63_04680.
* L-4-Hydroxyglutamate semialdehyde => L-erythro-4-Hydroxyglutamate. L-erythro-4-Hydroxyglutamate + NADH + H+ <=> L-4-Hydroxyglutamate semialdehyde + NAD+ + H2O (R05051, EC 1.2.1.88). Catalysed by RHH-type transcriptional regulator, proline utilization regulon repressor / proline dehydrogenase / delta 1-pyrroline-5-carboxylate dehydrogenase: putA.
* L-erythro-4-Hydroxyglutamate => (4R)-4-Hydroxy-2-oxoglutarate. L-erythro-4-Hydroxyglutamate + 2-Oxoglutarate <=> (4R)-4-Hydroxy-2-oxoglutarate + L-Glutamate (R05052, EC 2.6.1.1). Catalysed by aspartate aminotransferase: BFV63_07540.
* L-1-Pyrroline-3-hydroxy-5-carboxylate => L-erythro-4-Hydroxyglutamate. L-1-Pyrroline-3-hydroxy-5-carboxylate + NAD+ + 2 H2O <=> L-erythro-4-Hydroxyglutamate + NADH + H+ (R04444, EC 1.2.1.88). Catalysed by RHH-type transcriptional regulator, proline utilization regulon repressor / proline dehydrogenase / delta 1-pyrroline-5-carboxylate dehydrogenase: putA.
* L-1-Pyrroline-3-hydroxy-5-carboxylate => L-erythro-4-Hydroxyglutamate. L-1-Pyrroline-3-hydroxy-5-carboxylate + NADP+ + 2 H2O <=> L-erythro-4-Hydroxyglutamate + NADPH + H+ (R04445, EC 1.2.1.88). Catalysed by RHH-type transcriptional regulator, proline utilization regulon repressor / proline dehydrogenase / delta 1-pyrroline-5-carboxylate dehydrogenase: putA.

Compounds on the reference map, across all species
Peptide; S-Adenosyl-L-methionine; Pyruvate; L-Glutamate; Glyoxylate; L-Arginine; L-Ornithine; Urea; Putrescine; L-Proline; Agmatine; Sarcosine; p-Coumaroyl-CoA; Creatine; Spermidine; 4-Aminobutanoate; Feruloyl-CoA; 5-Aminopentanoate; N-Carbamoylputrescine; L-Aspartate 4-semialdehyde; Nitric oxide; 4-Aminobutyraldehyde; Guanidinoacetate; Spermine; D-Proline; Creatinine; Homocarnosine; 1,3-Diaminopropane; 4-Guanidinobutanoate; N-Carbamoylsarcosine; 5-Amino-2-oxopentanoic acid; S-Adenosylmethioninamine; Hydroxyproline; L-Glutamate 5-semialdehyde; N-Acetyl-L-glutamate 5-semialdehyde; Nopaline; Phosphocreatine; N-Methylhydantoin; 4-Guanidinobutanal; N-Acetylputrescine; 4-Acetamidobutanoate; 4-Guanidinobutanamide; Phosphoguanidinoacetate; L-Glutamyl 5-phosphate; N2-Succinyl-L-arginine; Norspermidine; N2-Succinyl-L-ornithine; 1-Pyrroline-2-carboxylate; 5-Guanidino-2-oxopentanoate; (S)-1-Pyrroline-5-carboxylate; Octopine; L-1-Pyrroline-3-hydroxy-5-carboxylate; trans-3-Hydroxy-L-proline; N-Succinyl-L-glutamate; N-Succinyl-L-glutamate 5-semialdehyde; N(omega)-Hydroxyarginine; N4-Acetylaminobutanal; L-4-Hydroxyglutamate semialdehyde; L-Arginine phosphate; (4R)-4-Hydroxy-2-oxoglutarate; L-erythro-4-Hydroxyglutamate; Feruloylputrescine; gamma-L-Glutamylputrescine; gamma-Glutamyl-gamma-aminobutyraldehyde; 4-(L-gamma-Glutamylamino)butanoate; Carboxyspermidine; Carboxynorspermidine; p-Coumaroylputrescine; cis-3-Hydroxy-L-proline

Modules complete in this genome
* Polyamine biosynthesis, arginine => agmatine => putrescine => spermidine (M00133)
* Proline biosynthesis, glutamate => proline (M00015)
* Arginine succinyltransferase pathway, arginine => glutamate (M00879)
* Proline degradation, proline => glutamate (M00970)

Related pathways
* Citrate cycle (TCA cycle); Arginine biosynthesis; Alanine, aspartate and glutamate metabolism; Glycine, serine and threonine metabolism; Cysteine and methionine metabolism; Lysine degradation; beta-Alanine metabolism; D-Amino acid metabolism; Glutathione metabolism; Glyoxylate and dicarboxylate metabolism; Butanoate metabolism; Pantothenate and CoA biosynthesis
